AGORA2 Pseudomonas aeruginosa PACS2: Nitrogen metabolism
Organism: Pseudomonas aeruginosa PACS2
14 reactions and 10 genes.
Reactions are grouped by the subsystem they have in other AGORA2 strains.

reaction | equation | compartment | EC | gene rule | PMID
CAMUAH: N-(Carboxyaminomethyl)urea aminohydrolase | 2 H+ + N-(Carboxyaminomethyl)urea <=> CO2 + N-(Aminomethyl)urea | cytoplasm | - | A0K_RS10480 or WP_009876177.1 | -
AMUAH: N-(Aminomethyl)urea aminohydrolase | H2O + N-(Aminomethyl)urea <=> N-(Hydroxymethyl)urea + Ammonium | cytoplasm | - | A0K_RS10480 or WP_009876177.1 | -
CBMTHL: carbamate hydro-lyase | Cyanate + H2O => Carbamate | cytoplasm | 4.2.1.104 | A0K_RS13315 or WP_009876338.1 | -
CBMTHL2: carbamate hydro-lyase | Carbamate + 2 H+ <=> CO2 + Ammonium | cytoplasm | 4.2.1.104 | A0K_RS13315 or WP_009876338.1 | -
CYNTCNL: Cyanate C-N-lyase | Cyanate + H+ + Bicarbonate <=> Carbamate + CO2 | cytoplasm | - | A0K_RS13315 or WP_009876338.1 | -
N2OFO: Nitrogen:(NAD) oxidoreductase (N2O-forming) | H+ + Nitrous oxide + NADH => H2O + Nitrogen + NAD+ | cytoplasm | 1.7.2.4 | A0K_RS21140 | -
NIR: Cytochrome cd1 nitrite reductase (EC:1.7.2.1) | Ferricytochrome c + H2O + Nitric oxide <=> Ferrocytochrome C + 2 H+ + Nitrite | cytoplasm | 1.7.2.1 | 388272.4.540_47.peg or 388272.4.541_43.peg | -
NODOx: nitric oxide dioxygenase | NADH + 2 Nitric oxide + 2 O2 => H+ + NAD+ + 2 Nitrate | cytoplasm | 1.14.12.17 | 388272.4.3388_87.peg | -
NTRARx: nitrate reductase NADH | H+ + NADH + Nitrate => H2O + NAD+ + Nitrite | cytoplasm | 1.7.1.1 | 388272.4.2343_34.peg | -
NTRARy: nitrate reductase NADPH | H+ + NADPH + Nitrate => H2O + NADP+ + Nitrite | cytoplasm | 1.7.1.3 | 388272.4.2343_34.peg | -
NODOy: nitric oxide dioxygenase | NADPH + 2 Nitric oxide + 2 O2 => H+ + NADP+ + 2 Nitrate | cytoplasm | 1.14.12.17 | 388272.4.3388_87.peg | -
UGLYCH: Ureidoglycolate hydrolase | H2O + 2 H+ + (-)-Ureidoglycolate => CO2 + glyoxylate + 2 Ammonium | cytoplasm | 3.5.3.19 | A0K_RS10475 | -
N2OOpp: Nitrous-oxide:(acceptor) oxidoreductase (NO-forming), periplasmatic | Menaquinol 8 [cytoplasm] + 2 Nitric oxide [periplasm] <=> H2O [periplasm] + Menaquinone 8 [cytoplasm] + Nitrous oxide [periplasm] | several | - | - | -
N2Ormqpp: Nitrous-oxide reductase (Menaquinol), periplasmatic | Menaquinone 8 [cytoplasm] + Nitrous oxide [periplasm] => H2O [periplasm] + Menaquinol 8 [cytoplasm] + Nitrogen [periplasm] | several | - | - | -

Genes: A0K_RS10480, WP_009876177.1, A0K_RS13315, WP_009876338.1, A0K_RS21140, 388272.4.540_47.peg, 388272.4.541_43.peg, 388272.4.3388_87.peg, 388272.4.2343_34.peg, A0K_RS10475